PHAs Metabolism in an organism or community that the file does not name
Subsystem of SRR9222120.asm1 (Gibbons-Lab/2021_microbiome_course_data), a genome-scale metabolic model of an organism or community that the file does not name. It holds 21 reactions and 1 gene.
The model file names no subsystems; reactions are grouped by the subsystem or pathway that their identifiers have in BiGG, VMH, KEGG or MetaCyc, so a group may be only a fragment of its pathway.

- (R)-3-Hydroxyoctanoyl-[acyl-carrier protein] + CoA <=> Acyl carrier protein + (R)-Hydroxyoctanoyl-CoA in the cytosol. 3 Hydroxyacyl ACPCoA Transacylase, no gene assigned.
- 3-Oxooctanoyl-CoA + H+ + NADPH <=> (R)-Hydroxyoctanoyl-CoA + NADP+ in the cytosol. 3R  3 Hydroxyacyl CoANADP oxidoreductase (EC 1.1.1.36), encoded by k141_136_26.
- 3-Oxodecanoyl-CoA + H+ + NADPH <=> (R)-Hydroxydecanoyl-CoA + NADP+ in the cytosol. 3R  3 Hydroxyacyl CoANADP oxidoreductase (EC 1.1.1.36), encoded by k141_136_26.
- 3-Oxododecanoyl-CoA + H+ + NADPH <=> (R)-3-Hydroxydodecanoyl-CoA + NADP+ in the cytosol. R  Hydroxyacyl CoANADP oxidoreductase, encoded by k141_136_26.
- 3 oxo 5Z dodedecenyl CoA + H+ + NADPH <=> (R)-Hydroxydodecanoyl-5-en-CoA + NADP+ in the cytosol. R  Hydroxyacyl CoANADP oxidoreductase, encoded by k141_136_26.
- 3 oxo 6Z dodedecenyl CoA + H+ + NADPH <=> 3 hydroxy 6Z dodedecenyl CoA + NADP+ in the cytosol. R  Hydroxyacyl CoANADP oxidoreductase, encoded by k141_136_26.
- 3-Oxotetradecanoyl-CoA + H+ + NADPH <=> (R)-3-hydroxytetradecanoyl-coa + NADP+ in the cytosol. 3R  3 Hydroxyacyl CoANADP oxidoreductase (EC 1.1.1.36), encoded by k141_136_26.
- 3 oxo 5Z tetradecenyl CoA + H+ + NADPH <=> 3 hydroxy 5Z tetradecenyl CoA + NADP+ in the cytosol. R  Hydroxyacyl CoANADP oxidoreductase, encoded by k141_136_26.
- 3 oxo 7Z tetradecenyl CoA + H+ + NADPH <=> (R)-3-hydroxy-cis-myristol-7-eoyl-CoA + NADP+ in the cytosol. R  Hydroxyacyl CoANADP oxidoreductase, encoded by k141_136_26.
- 3 oxo 5Z 8Z tetradec dienyl CoA + H+ + NADPH <=> 3 hydroxy 5Z 8Z tetradecedienyl CoA + NADP+ in the cytosol. R  Hydroxyacyl CoANADP oxidoreductase, encoded by k141_136_26.
- 3-Oxohexanoyl-CoA + H+ + NADPH <=> (R)-Hydroxyhexanoyl-CoA + NADP+ in the cytosol. 3R  3 Hydroxyacyl CoANADP oxidoreductase (EC 1.1.1.36), encoded by k141_136_26.
- 3 oxoheptanoyl CoA + H+ + NADPH <=> 3 Hydroxyheptanoyl CoA + NADP+ in the cytosol. 3R  3 Hydroxyacyl CoANADP oxidoreductase, encoded by k141_136_26.
- 3 Oxononanoyl CoA + H+ + NADPH <=> 3 Hydroxynonanoyl CoA + NADP+ in the cytosol. 3R  3 Hydroxyacyl CoANADP oxidoreductase, encoded by k141_136_26.
- 3 Oxophenyldecanoyl CoA + H+ + NADPH <=> 3 Hydroxyphenyldecanoyl CoA + NADP+ in the cytosol. R  Hydroxyacyl CoANADP oxidoreductase, encoded by k141_136_26.
- 3 Oxophenylbutanoyl CoA + H+ + NADPH <=> 3 Hydroxyphenylbutanoyl CoA + NADP+ in the cytosol. R  Hydroxyacyl CoANADP oxidoreductase, encoded by k141_136_26.
- 3 Oxophenylpentanoyl CoA + H+ + NADPH <=> 3 Hydroxyphenylpentanoyl CoA + NADP+ in the cytosol. R  Hydroxyacyl CoANADP oxidoreductase, encoded by k141_136_26.
- 3 Oxophenylhexanoyl CoA + H+ + NADPH <=> 3 Hydroxyphenylhexanoyl CoA + NADP+ in the cytosol. R  Hydroxyacyl CoANADP oxidoreductase, encoded by k141_136_26.
- 3 Oxophenylheptanoyl CoA + H+ + NADPH <=> 3 Hydroxyphenylheptanoyl CoA + NADP+ in the cytosol. R  Hydroxyacyl CoANADP oxidoreductase, encoded by k141_136_26.
- 3 Oxophenyloctanoyl CoA + H+ + NADPH <=> 3 Hydroxyphenyloctanoyl CoA + NADP+ in the cytosol. R  Hydroxyacyl CoANADP oxidoreductase, encoded by k141_136_26.
- 3 Oxophenylnonanoyl CoA + H+ + NADPH <=> 3 Hydroxyphenylnonanoyl CoA + NADP+ in the cytosol. R  Hydroxyacyl CoANADP oxidoreductase, encoded by k141_136_26.
- 3 Oxo 6 acetylthiohexanoyl CoA + H+ + NADPH <=> 3 Hydroxy 6 acetylthiohexanoyl CoA + NADP+ in the cytosol. R  Hydroxyacyl CoANADP oxidoreductase, encoded by k141_136_26.